Cardiolipin Biosynthesis CL(14:0/i-15:0/20:0/i-20:0) (SMP0203397)

Organism: Homo sapiens
Category: Metabolite Pathway / Metabolic

Summary
Cardiolipin (CL) is an important component of the inner mitochondrial membrane where it constitutes about 20% of the total lipid composition. It is essential for the optimal function of numerous enzymes that are involved in mitochondrial energy metabolism (Wikipedia). Cardiolipin biosynthesis occurs mainly in the mitochondria, but there also exists an alternative synthesis route for CDP-diacylglycerol that takes place in the endoplasmic reticulum. This second route may supplement this pathway. All membrane-localized enzymes are coloured dark green in the image. First, dihydroxyacetone phosphate (or glycerone phosphate) from glycolysis is used by the cytosolic enzyme glycerol-3-phosphate dehydrogenase [NAD(+)] to synthesize sn-glycerol 3-phosphate. Second, the mitochondrial outer membrane enzyme glycerol-3-phosphate acyltransferase esterifies an acyl-group to the sn-1 position of sn-glycerol 3-phosphate to form 1-acyl-sn-glycerol 3-phosphate (lysophosphatidic acid or LPA). Third, the enzyme 1-acyl-sn-glycerol-3-phosphate acyltransferase converts LPA into phosphatidic acid (PA or 1,2-diacyl-sn-glycerol 3-phosphate) by esterifying an acyl-group to the sn-2 position of the glycerol backbone. PA is then transferred to the inner mitochondrial membrane to continue cardiolipin synthesis. Fourth, magnesium-dependent phosphatidate cytidylyltransferase catalyzes the conversion of PA into CDP-diacylglycerol. Fifth, CDP-diacylglycerol--glycerol-3-phosphate 3-phosphatidyltransferase synthesizes phosphatidylglycerophosphate (PGP). Sixth, phosphatidylglycerophosphatase and protein-tyrosine phosphatase dephosphorylates PGP to form phosphatidylglycerol (PG). Last, cardiolipin synthase catalyzes the synthesis of cardiolipin by transferring a phosphatidyl group from a second CDP-diacylglycerol to PG. It requires a divalent metal cation cofactor.

References
PMID 16678169, PMID 21173190, PMID 22409430, PMID 16460752, PMID 24549054, PMID 7772607, PMID 14702039, PMID 17974005